Unassigned in Bacillus cereus 172560W
Subsystem of AGORA2 Bacillus cereus 172560W, a genome-scale metabolic model of Bacillus cereus 172560W, version 2.01. It holds 5 reactions and 10 genes.

1. Propanoate:CoA ligase (AMP-forming) irreversible (r0318i)
   ATP + proton + Propionate -> Propinol adenylate + Diphosphate  (cytosol)
   Genes: BCERE0005_RS21780

2. Propinol Adenylate:Coa Ligase (AMP-Forming) Ec:6.2.1.17 Ec:6.2.1.1 (r0220)
   Propinol adenylate + Coenzyme A <-> AMP + proton + Propanoyl-CoA  (cytosol)
   Genes: BCERE0005_RS21780

3. ATP:(R)-Glycerate 3-Phosphotransferase Ec:2.7.1.31 (r0339)
   ATP + D-glycerate -> 3-Phospho-D-glycerate + ADP + proton  (cytosol)
   Genes: BCERE0005_RS06500 or BCERE0005_RS00770 or BCERE0005_RS10390 or BCERE0005_RS03660 or BCERE0005_RS12535 or WP_000869582.1 or BCERE0005_RS11960 or BCERE0005_RS01710

4. Isocitrate:NADP+ Oxidoreductase (Decarboxylating) Ec:1.1.1.42 (r0422)
   Isocitrate + Nicotinamide adenine dinucleotide phosphate <-> oxalatosuccinate(3-) + proton + Nicotinamide adenine dinucleotide phosphate - reduced  (cytosol)
   Genes: BCERE0005_RS22120

5. Oxalosuccinate:NADP+ Oxidoreductase (Decarboxylating) Ec:1.1.1.42 (r0082)
   oxalatosuccinate(3-) + proton -> 2-Oxoglutarate + Carbon dioxide  (cytosol)
   Genes: BCERE0005_RS22120